Phosphatidylethanolamine Biosynthesis PE(18:1(11Z)/15:0) (SMP0166844, PW168513)

Organism: Rattus norvegicus
Category: Metabolite Pathway / Metabolic
Propagated by homology from SMP0015231

Description
Phosphatidylethanolamines (PE) are a class of phospholipids that incorporate a phosphoric acid headgroup into a diacylglycerol backbone. They are the second most abundant phospholipid in eukaryotic cell membranes, and contrary to phosphatidylcholine, it is concentrated with phosphatidylserine in the cell membrane's inner leaflet. In Homo sapiens, there exist two phosphatidylethanolamine biosynthesis pathways. In the visualization, all enzymes that are dark green in colour are membrane-localized. The first pathway synthesizes phosphatidylethanolamine from ethanolamine via the Kennedy pathway. First, the cytosol-localized enzyme choline/ethanolamine kinase catalyzes the conversion of choline into phosphocholine. Second, choline-phosphate cytidylyltransferase, localized to the endoplasmic reticulum membrane, catalyzes the conversion of phosphocholine to CDP-choline. Last, choline/ethanolaminephosphotransferase catalyzes phosphatidylcholine biosynthesis from CDP-choline. It requires either magnesium or manganese ions as cofactors. Phosphatidylethanolamine is also synthesized from phosphatidylserine at the mitochondrial inner membrane by phosphatidylserine decarboxylase. Phosphatidylserine, itself, is synthesized using a base-exchange reaction with phosphatidylcholine. This reaction is catalyzed by phosphatidylserine synthase which is located in the endoplasmic reticulum membrane.

Reactions among these elements
1. Ethanolamine + Adenosine triphosphate => O-Phosphoethanolamine + Adenosine diphosphate + Hydrogen Ion; catalysed by Choline/ethanolamine kinase (Chka)
2. CDP-ethanolamine + DG(18:1(11Z)/15:0/0:0) => Cytidine monophosphate + PE(18:1(11Z)/15:0); catalysed by Choline/ethanolaminephosphotransferase
3. PC(18:1(11Z)/15:0) + L-Serine => Choline + PS(18:1(11Z)/15:0); catalysed by Phosphatidylserine synthase
4. PS(18:1(11Z)/15:0) => PE(18:1(11Z)/15:0) + Carbon dioxide; catalysed by Phosphatidylserine decarboxylase

Proteins
Choline/ethanolamine kinase; Choline-phosphate cytidylyltransferase B; PhosphatidylSerine SYnthase; Choline/EthanolaminePhosphoTransferase

Genes in the diagram
Etnk2, Pcyt1b, Ptdss1, Pisd, Selenoi

Metabolites
Adenosine diphosphate; Adenosine triphosphate; Carbon dioxide; CDP-ethanolamine; Choline; Cytidine monophosphate; Cytidine triphosphate; DG(18:1(11Z)/15:0/0:0); Ethanolamine; Hydrogen Ion; L-Serine; O-Phosphoethanolamine; PC(18:1(11Z)/15:0); PE(18:1(11Z)/15:0); Phosphatidylcholine; PS(18:1(11Z)/15:0); Pyrophosphate

References
PMID 15057822, PMID 15632090, PMID 22673903